Tryptophan metabolism in Weissella cibaria
Subsystem of Weissella_cibaria (ChildrenGutMicrobialGEMs), a genome-scale metabolic model of Weissella cibaria. It holds 7 reactions.

1. L-tryptophan:oxygen 2,3-oxidoreductase (decyclizing), EC 1.13.11.11
   O2 + L-Tryptophan → N-Formylkynurenine  (cyrosol)
   Genes: unknown gene

2. N-Formyl-L-kynurenine amidohydrolase, EC 3.5.1.9
   H2O + N-Formylkynurenine → H+ + Formate + L-Kynurenine  (cyrosol)
   Genes: unknown gene

3. L-Kynurenine,NADPH:oxygen oxidoreductase (3-hydroxylating), EC 1.14.13.9
   H+ + NADPH + O2 + L-Kynurenine → H2O + NADP + 3-Hydroxy-L-kynurenine  (cyrosol)
   Genes: unknown gene

4. 3-Hydroxy-L-kynurenine hydrolase, EC 3.7.1.3
   H2O + 3-Hydroxy-L-kynurenine → H+ + L-Alanine + 3-Hydroxyanthranilate  (cyrosol)
   Genes: unknown gene

5. 3-Hydroxyanthranilate:oxygen 3,4-oxidoreductase (decyclizing), EC 1.13.11.6
   O2 + 3-Hydroxyanthranilate → H+ + 2-Amino-3-carboxymuconate semialdehyde  (cyrosol)
   Genes: unknown gene

6. rxn02989
   2-Amino-3-carboxymuconate semialdehyde → H2O + Quinolinate  (cyrosol)
   Genes: unknown gene

7. L-Kynurenine hydrolase, EC 3.7.1.3
   H2O + L-Kynurenine → H+ + L-Alanine + Anthranilate  (cyrosol)
   Genes: unknown gene